# Cardiolipin Biosynthesis CL(a-13:0/14:0/14:0/18:0) (SMP0230514)

Organism: Homo sapiens
Category: Metabolite Pathway / Metabolic

## Summary
Cardiolipin (CL) is an important component of the inner mitochondrial membrane where it constitutes about 20% of the total lipid composition. It is essential for the optimal function of numerous enzymes that are involved in mitochondrial energy metabolism (Wikipedia). Cardiolipin biosynthesis occurs mainly in the mitochondria, but there also exists an alternative synthesis route for CDP-diacylglycerol that takes place in the endoplasmic reticulum. This second route may supplement this pathway. All membrane-localized enzymes are coloured dark green in the image. First, dihydroxyacetone phosphate (or glycerone phosphate) from glycolysis is used by the cytosolic enzyme glycerol-3-phosphate dehydrogenase [NAD(+)] to synthesize sn-glycerol 3-phosphate. Second, the mitochondrial outer membrane enzyme glycerol-3-phosphate acyltransferase esterifies an acyl-group to the sn-1 position of sn-glycerol 3-phosphate to form 1-acyl-sn-glycerol 3-phosphate (lysophosphatidic acid or LPA). Third, the enzyme 1-acyl-sn-glycerol-3-phosphate acyltransferase converts LPA into phosphatidic acid (PA or 1,2-diacyl-sn-glycerol 3-phosphate) by esterifying an acyl-group to the sn-2 position of the glycerol backbone. PA is then transferred to the inner mitochondrial membrane to continue cardiolipin synthesis. Fourth, magnesium-dependent phosphatidate cytidylyltransferase catalyzes the conversion of PA into CDP-diacylglycerol. Fifth, CDP-diacylglycerol--glycerol-3-phosphate 3-phosphatidyltransferase synthesizes phosphatidylglycerophosphate (PGP). Sixth, phosphatidylglycerophosphatase and protein-tyrosine phosphatase dephosphorylates PGP to form phosphatidylglycerol (PG). Last, cardiolipin synthase catalyzes the synthesis of cardiolipin by transferring a phosphatidyl group from a second CDP-diacylglycerol to PG. It requires a divalent metal cation cofactor.

## Reactions among these elements
1. Dihydroxyacetone phosphate + NADH => Glycerol 3-phosphate + NAD; catalysed by Glycerol-3-phosphate dehydrogenase [NAD(+)], cytoplasmic (GPD1)
2. Anteisotridecanoyl-CoA + Glycerol 3-phosphate => Coenzyme A + LysoPA(a-13:0/0:0); catalysed by Glycerol-3-phosphate acyltransferase (GPAM)

## Proteins
Glycerol-3-phosphate dehydrogenase [NAD(+)], cytoplasmic (GPD1, P21695); 1-Acyl-sn-glycerol-3-phosphate acyltransferase epsilon (AGPAT5, Q9NUQ2); Phosphatidate cytidylyltransferase 2 (CDS2, O95674); CDP-diacylglycerol--glycerol-3-phosphate 3-phosphatidyltransferase, mitochondrial (PGS1, Q32NB8); Phosphatidylglycerophosphatase and protein-tyrosine phosphatase 1 (PTPMT1, Q8WUK0); Cardiolipin synthase (CRLS1, Q9UJA2); Glycerol-3-phosphate acyltransferase

## Genes in the diagram
GPAM

## Metabolites
Anteisotridecanoyl-CoA; CDP-DG(14:0/18:0); Coenzyme A; Cytidine monophosphate; Cytidine triphosphate; Dihydroxyacetone phosphate; Glycerol 3-phosphate; Hydrogen Ion; LysoPA(a-13:0/0:0); NAD; NADH; PG(16:0/16:0); Phosphate; Pyrophosphate; Tetradecanoyl-CoA ; Water

## References
PMID 16678169, PMID 21173190, PMID 22409430, PMID 18238778, PMID 16460752, PMID 24549054, PMID 7772607, PMID 14702039, PMID 17974005